Cardiolipin Biosynthesis CL(14:0/18:4(6Z,9Z,12Z,15Z)/16:1(9Z)/18:4(6Z,9Z,12Z,15Z)) (SMP0275714)

Organism: Mus musculus
Category: Metabolite Pathway / Metabolic

Summary:
Cardiolipin (CL) is an important component of the inner mitochondrial membrane where it constitutes about 20% of the total lipid composition. It is essential for the optimal function of numerous enzymes that are involved in mitochondrial energy metabolism (Wikipedia). Cardiolipin biosynthesis occurs mainly in the mitochondria, but there also exists an alternative synthesis route for CDP-diacylglycerol that takes place in the endoplasmic reticulum. This second route may supplement this pathway. All membrane-localized enzymes are coloured dark green in the image. First, dihydroxyacetone phosphate (or glycerone phosphate) from glycolysis is used by the cytosolic enzyme glycerol-3-phosphate dehydrogenase [NAD(+)] to synthesize sn-glycerol 3-phosphate. Second, the mitochondrial outer membrane enzyme glycerol-3-phosphate acyltransferase esterifies an acyl-group to the sn-1 position of sn-glycerol 3-phosphate to form 1-acyl-sn-glycerol 3-phosphate (lysophosphatidic acid or LPA). Third, the enzyme 1-acyl-sn-glycerol-3-phosphate acyltransferase converts LPA into phosphatidic acid (PA or 1,2-diacyl-sn-glycerol 3-phosphate) by esterifying an acyl-group to the sn-2 position of the glycerol backbone. PA is then transferred to the inner mitochondrial membrane to continue cardiolipin synthesis. Fourth, magnesium-dependent phosphatidate cytidylyltransferase catalyzes the conversion of PA into CDP-diacylglycerol. Fifth, CDP-diacylglycerol--glycerol-3-phosphate 3-phosphatidyltransferase synthesizes phosphatidylglycerophosphate (PGP). Sixth, phosphatidylglycerophosphatase and protein-tyrosine phosphatase dephosphorylates PGP to form phosphatidylglycerol (PG). Last, cardiolipin synthase catalyzes the synthesis of cardiolipin by transferring a phosphatidyl group from a second CDP-diacylglycerol to PG. It requires a divalent metal cation cofactor.

References:
PMID 3027100, PMID 3755721, PMID 3015943, PMID 1721057, PMID 16682971, PMID 16141072